A KEGG organism pathway
Organism: Variovorax paradoxus S110 (Prokaryotes > Bacteria > Betaproteobacteria > Variovorax)
Derived from the reference map by orthology, which does not show that the pathway is active here.

Reactions
5-Methylphenazine-1-carboxylate => Pyocyanine. 5-Methylphenazine-1-carboxylate + NADH + Oxygen <=> Pyocyanine + NAD+ + CO2 + H2O (R11346, EC 1.14.13.218). Catalysed by 5-methylphenazine-1-carboxylate 1-monooxygenase: Vapar_5387.
Chorismate => Anthranilate. Chorismate + L-Glutamine <=> Anthranilate + Pyruvate + L-Glutamate (R00986, EC 4.1.3.27). Catalysed by anthranilate synthase component I: Vapar_0573; anthranilate synthase component II: Vapar_0575.
Phenazine-1-carboxylate => 1-Hydroxyphenazine. Phenazine-1-carboxylate + NADH + Oxygen + H+ <=> 1-Hydroxyphenazine + NAD+ + CO2 + H2O (R11578, EC 1.14.13.218). Catalysed by 5-methylphenazine-1-carboxylate 1-monooxygenase: Vapar_5387.

The pathway described above: Phenazine biosynthesis - Variovorax paradoxus S110
KEGG pathway vap00405
Class: Metabolism > Biosynthesis of other secondary metabolites
